One subsystem of SRR9205791.asm1 (Gibbons-Lab/2021_microbiome_course_data), a genome-scale metabolic model of an organism or community that the file does not name: 43 reactions and 30 genes.
The model file names no subsystems; reactions are grouped by the subsystem or pathway that their identifiers have in BiGG, VMH, KEGG or MetaCyc, so a group may be only a fragment of its pathway.

1. L arabinitol transport via passive diffusion
   L Arabinitol [extracellular space] <=> L Arabinitol [cytosol]

2. Acetaldehyde reversible transport
   Acetaldehyde [extracellular space] <=> Acetaldehyde [cytosol]
   Genes: none (spontaneous)

3. Transport of N-Acetyl-L-Glutamate, Diffusion
   N-Acetyl-L-glutamate [cytosol] <=> N-Acetyl-L-glutamate [extracellular space]

4. L alanine reversible transport via proton symport
   L-Alanine [extracellular space] + H+ [extracellular space] => L-Alanine [cytosol] + H+ [cytosol]
   Genes: k141_40_39

5. Alanine-Sodium symporter
   L-Alanine [extracellular space] + Sodium [extracellular space] => L-Alanine [cytosol] + Sodium [cytosol]
   Genes: k141_40_39 or k141_59_59

6. L-asparagine transport in via sodium symport
   L-Asparagine [extracellular space] + Sodium [extracellular space] => L-Asparagine [cytosol] + Sodium [cytosol]
   Genes: k141_59_59

7. Benzoate transport (diffusion)
   Benzoate [extracellular space] <=> Benzoate [cytosol]
   Genes: none (spontaneous)

8. CAATPS
   ATP [cytosol] + 2 Calcium [cytosol] + H2O [cytosol] => ADP [cytosol] + 2 Calcium [extracellular space] + H+ [extracellular space] + Phosphate [cytosol]
   Genes: k141_41_26

9. CO2 transporter via diffusion
   CO2 [extracellular space] <=> CO2 [cytosol]
   Genes: none (spontaneous)

10. Deoxyribose transport via ABC system
   ATP [cytosol] + Deoxyribose [extracellular space] + H2O [cytosol] => ADP [cytosol] + Deoxyribose [cytosol] + H+ [cytosol] + Phosphate [cytosol]
   Genes: k141_95_7

11. D lactate transport via proton symport
   H+ [extracellular space] + D-Lactate [extracellular space] => H+ [cytosol] + D-Lactate [cytosol]
   Genes: k141_16_111

12. Iron  II  transport
   Fe2+ [extracellular space] => Fe2+ [cytosol]
   Genes: k141_20_19 or k141_26_10 or k141_40_30 or k141_89_2

13. Glycoaldehydye reversible transport
   Glycolaldehyde [extracellular space] <=> Glycolaldehyde [cytosol]

14. D-glucose transport in via proton symport
   D-Glucose [extracellular space] + H+ [extracellular space] => D-Glucose [cytosol] + H+ [cytosol]
   Genes: k141_102_6 or k141_59_83

15. Glyceraldehyde facilitated diffusion
   D-Glyceraldehyde [extracellular space] <=> D-Glyceraldehyde [cytosol]
   Genes: k141_56_5

16. Glycolate transport via diffusion
   Glycolate [extracellular space] <=> Glycolate [cytosol]

17. Glycolate transport via proton symport, reversible
   Glycolate [extracellular space] + H+ [extracellular space] => Glycolate [cytosol] + H+ [cytosol]
   Genes: k141_16_111

18. Glycerol transport via channel
   Glycerol [cytosol] <=> Glycerol [extracellular space]
   Genes: k141_56_5

19. Glycine reversible transport via proton symport
   Glycine [extracellular space] + H+ [extracellular space] => Glycine [cytosol] + H+ [cytosol]
   Genes: k141_40_39

20. Glycine transport via sodium symport
   Glycine [extracellular space] + Sodium [extracellular space] => Glycine [cytosol] + Sodium [cytosol]
   Genes: k141_59_59

21. Guanine transport
   Guanine [extracellular space] <=> Guanine [cytosol]
   Genes: k141_117_201

22. H2O transport via diffusion
   H2O [extracellular space] <=> H2O [cytosol]
   Genes: k141_102_6 or k141_10_31 or k141_56_5 (can also be spontaneous)

23. Potassium reversible transport  via proton symport
   H+ [extracellular space] + Potassium [extracellular space] => H+ [cytosol] + Potassium [cytosol]
   Genes: k141_92_3 or (k141_43_3 and k141_92_3)

24. Lactose transport via proton symport
   H+ [extracellular space] + Lactose [extracellular space] => H+ [cytosol] + Lactose [cytosol]

25. L lactate reversible transport via proton symport
   H+ [extracellular space] + L-Lactate [extracellular space] => H+ [cytosol] + L-Lactate [cytosol]
   Genes: k141_16_111

26. D mannose transport in via proton symport
   H+ [extracellular space] + D-Mannose [extracellular space] => H+ [cytosol] + D-Mannose [cytosol]
   Genes: k141_112_65 or k141_59_94

27. Sodium transport (uniport)
   Sodium [extracellular space] => Sodium [cytosol]
   Genes: k141_102_6 or k141_25_58

28. Sodium proton antiporter  HNA is 11
   H+ [extracellular space] + Sodium [cytosol] => H+ [cytosol] + Sodium [extracellular space]
   Genes: k141_103_7 or k141_56_64 or k141_69_52 or k141_87_81

29. Ammonia reversible transport
   Ammonium [extracellular space] <=> Ammonium [cytosol]
   Genes: k141_43_8

30. NO transport (diffusion)
   Nitric oxide [extracellular space] <=> Nitric oxide [cytosol]

31. Octadecenoate  n C181  transport in via uniport
   Octadecenoate (n-C18:1) [extracellular space] <=> Octadecenoate (n-C18:1) [cytosol]

32. Phenylacetaldehyde transport  extracellular
   Phenylacetaldehyde [cytosol] <=> Phenylacetaldehyde [extracellular space]

33. Heme transport
   Protoheme [extracellular space] <=> Protoheme [cytosol]

34. Phosphate reversible transport via symport
   H+ [extracellular space] + Phosphate [extracellular space] => H+ [cytosol] + Phosphate [cytosol]
   Genes: k141_101_9 or k141_92_34

35. L proline reversible transport via proton symport
   H+ [extracellular space] + L-Proline [extracellular space] => H+ [cytosol] + L-Proline [cytosol]
   Genes: k141_56_89

36. Na+/Proline-L symporter
   Sodium [extracellular space] + L-Proline [extracellular space] => Sodium [cytosol] + L-Proline [cytosol]
   Genes: k141_25_58

37. Putrescine/ornithine antiporter
   Ornithine [cytosol] + Putrescine [extracellular space] <=> Ornithine [extracellular space] + Putrescine [cytosol]

38. Spermidine transport in via proton antiport
   H+ [extracellular space] + Spermidine [cytosol] => H+ [cytosol] + Spermidine [extracellular space]

39. Succinate transport via proton symport
   H+ [extracellular space] + Succinate [extracellular space] => H+ [cytosol] + Succinate [cytosol]
   Genes: k141_39_7

40. Thymine reversible transport via facilated diffusion
   Thymine [extracellular space] <=> Thymine [cytosol]
   Genes: k141_117_201

41. Uracil transport via facilated diffusion
   Uracil [extracellular space] <=> Uracil [cytosol]
   Genes: k141_117_201 or k141_54_122

42. Urea transport via facilitate diffusion
   Urea [extracellular space] <=> Urea [cytosol]
   Genes: k141_102_6 or k141_25_58 or k141_56_5

43. D xylose reversible transport
   D-Xylose [extracellular space] <=> D-Xylose [cytosol]
   Genes: k141_117_37

Genes: k141_40_39, k141_59_59, k141_41_26, k141_95_7, k141_16_111, k141_20_19, k141_26_10, k141_40_30, k141_89_2, k141_102_6, k141_59_83, k141_56_5, k141_117_201, k141_10_31, k141_92_3, k141_43_3, k141_112_65, k141_59_94, k141_25_58, k141_103_7, k141_56_64, k141_69_52, k141_87_81, k141_43_8, k141_101_9, k141_92_34, k141_56_89, k141_39_7, k141_54_122, k141_117_37

Subsystem: Transport, extracellular